Sphingoglycolipid metabolism in Saccharomyces cerevisiae S288C
Subsystem of Model Exported from COBRA Toolbox (hongzhonglu/yeast_GEM_multi_omics_analysis), a genome-scale metabolic model of Saccharomyces cerevisiae S288C. It holds 93 reactions and 6 genes.

- GDP-alpha-D-mannose + inositol-P-ceramide B' (C24) -> GDP + H+ + mannosylinositol phosphorylceramide B' (C24) in the cytoplasm. MIPC synthase, encoded by (CSG2 and CSH1) or (CSG2 and SUR1). model.S(604,599) curated (PR #222)
- mannosylinositol phosphorylceramide B' (C24) + 1-phosphatidyl-1D-myo-inositol (1-16:0, 2-16:1) -> inositol phosphomannosylinositol phosphoceramide B' (C24) + diglyceride (1-16:0, 2-16:1) in the cytoplasm. inositolphosphotransferase (PI (1-16:0, 2-16:1) MIPC-B' (C24)), encoded by IPT1.
- mannosylinositol phosphorylceramide B' (C24) + 1-phosphatidyl-1D-myo-inositol (1-16:1, 2-16:1) -> inositol phosphomannosylinositol phosphoceramide B' (C24) + diglyceride (1-16:1, 2-16:1) in the cytoplasm. inositolphosphotransferase (PI (1-16:1, 2-16:1) MIPC-B' (C24)), encoded by IPT1.
- mannosylinositol phosphorylceramide B' (C24) + 1-phosphatidyl-1D-myo-inositol (1-18:0, 2-16:1) -> inositol phosphomannosylinositol phosphoceramide B' (C24) + diglyceride (1-18:0, 2-16:1) in the cytoplasm. inositolphosphotransferase (PI (1-18:0, 2-16:1) MIPC-B' (C24)), encoded by IPT1.
- mannosylinositol phosphorylceramide B' (C24) + 1-phosphatidyl-1D-myo-inositol (1-18:1, 2-16:1) -> inositol phosphomannosylinositol phosphoceramide B' (C24) + diglyceride (1-18:1, 2-16:1) in the cytoplasm. inositolphosphotransferase (PI (1-18:1, 2-16:1) MIPC-B' (C24)), encoded by IPT1.
- mannosylinositol phosphorylceramide B' (C24) + 1-phosphatidyl-1D-myo-inositol (1-16:0, 2-18:1) -> inositol phosphomannosylinositol phosphoceramide B' (C24) + diglyceride (1-16:0, 2-18:1) in the cytoplasm. inositolphosphotransferase (PI (1-16:0, 2-18:1) MIPC-B' (C24)), encoded by IPT1.
- mannosylinositol phosphorylceramide B' (C24) + 1-phosphatidyl-1D-myo-inositol (1-16:1, 2-18:1) -> inositol phosphomannosylinositol phosphoceramide B' (C24) + diglyceride (1-16:1, 2-18:1) in the cytoplasm. inositolphosphotransferase (PI (1-16:1, 2-18:1) MIPC-B' (C24)), encoded by IPT1.
- mannosylinositol phosphorylceramide B' (C24) + 1-phosphatidyl-1D-myo-inositol (1-18:0, 2-18:1) -> inositol phosphomannosylinositol phosphoceramide B' (C24) + diglyceride (1-18:0, 2-18:1) in the cytoplasm. inositolphosphotransferase (PI (1-18:0, 2-18:1) MIPC-B' (C24)), encoded by IPT1.
- mannosylinositol phosphorylceramide B' (C24) + 1-phosphatidyl-1D-myo-inositol (1-18:1, 2-18:1) -> inositol phosphomannosylinositol phosphoceramide B' (C24) + diglyceride (1-18:1, 2-18:1) in the cytoplasm. inositolphosphotransferase (PI (1-18:1, 2-18:1) MIPC-B' (C24)), encoded by IPT1.
- GDP-alpha-D-mannose + inositol-P-ceramide B' (C26) -> GDP + H+ + mannosylinositol phosphorylceramide B' (C26) in the cytoplasm. MIPC synthase, encoded by (CSG2 and CSH1) or (CSG2 and SUR1). model.S(604,600) curated (PR #222)
- mannosylinositol phosphorylceramide B' (C26) + 1-phosphatidyl-1D-myo-inositol (1-16:0, 2-16:1) -> inositol phosphomannosylinositol phosphoceramide B' (C26) + diglyceride (1-16:0, 2-16:1) in the cytoplasm. inositolphosphotransferase (PI (1-16:0, 2-16:1) MIPC-B' (C26)), encoded by IPT1.
- mannosylinositol phosphorylceramide B' (C26) + 1-phosphatidyl-1D-myo-inositol (1-16:1, 2-16:1) -> inositol phosphomannosylinositol phosphoceramide B' (C26) + diglyceride (1-16:1, 2-16:1) in the cytoplasm. inositolphosphotransferase (PI (1-16:1, 2-16:1) MIPC-B' (C26)), encoded by IPT1.
- mannosylinositol phosphorylceramide B' (C26) + 1-phosphatidyl-1D-myo-inositol (1-18:0, 2-16:1) -> inositol phosphomannosylinositol phosphoceramide B' (C26) + diglyceride (1-18:0, 2-16:1) in the cytoplasm. inositolphosphotransferase (PI (1-18:0, 2-16:1) MIPC-B' (C26)), encoded by IPT1.
- mannosylinositol phosphorylceramide B' (C26) + 1-phosphatidyl-1D-myo-inositol (1-18:1, 2-16:1) -> inositol phosphomannosylinositol phosphoceramide B' (C26) + diglyceride (1-18:1, 2-16:1) in the cytoplasm. inositolphosphotransferase (PI (1-18:1, 2-16:1) MIPC-B' (C26)), encoded by IPT1.
- mannosylinositol phosphorylceramide B' (C26) + 1-phosphatidyl-1D-myo-inositol (1-16:0, 2-18:1) -> inositol phosphomannosylinositol phosphoceramide B' (C26) + diglyceride (1-16:0, 2-18:1) in the cytoplasm. inositolphosphotransferase (PI (1-16:0, 2-18:1) MIPC-B' (C26)), encoded by IPT1.
- mannosylinositol phosphorylceramide B' (C26) + 1-phosphatidyl-1D-myo-inositol (1-16:1, 2-18:1) -> inositol phosphomannosylinositol phosphoceramide B' (C26) + diglyceride (1-16:1, 2-18:1) in the cytoplasm. inositolphosphotransferase (PI (1-16:1, 2-18:1) MIPC-B' (C26)), encoded by IPT1.
- mannosylinositol phosphorylceramide B' (C26) + 1-phosphatidyl-1D-myo-inositol (1-18:0, 2-18:1) -> inositol phosphomannosylinositol phosphoceramide B' (C26) + diglyceride (1-18:0, 2-18:1) in the cytoplasm. inositolphosphotransferase (PI (1-18:0, 2-18:1) MIPC-B' (C26)), encoded by IPT1.
- mannosylinositol phosphorylceramide B' (C26) + 1-phosphatidyl-1D-myo-inositol (1-18:1, 2-18:1) -> inositol phosphomannosylinositol phosphoceramide B' (C26) + diglyceride (1-18:1, 2-18:1) in the cytoplasm. inositolphosphotransferase (PI (1-18:1, 2-18:1) MIPC-B' (C26)), encoded by IPT1.
- GDP-alpha-D-mannose + inositol-P-ceramide B (C24) -> GDP + H+ + mannosylinositol phosphorylceramide B (C24) in the cytoplasm. MIPC synthase, encoded by (CSG2 and CSH1) or (CSG2 and SUR1). model.S(604,601) curated (PR #222)
- mannosylinositol phosphorylceramide B (C24) + 1-phosphatidyl-1D-myo-inositol (1-16:0, 2-16:1) -> inositol phosphomannosylinositol phosphoceramide B (C24) + diglyceride (1-16:0, 2-16:1) in the cytoplasm. inositolphosphotransferase (PI (1-16:0, 2-16:1) MIPC-B (C24)), encoded by IPT1.
- mannosylinositol phosphorylceramide B (C24) + 1-phosphatidyl-1D-myo-inositol (1-16:1, 2-16:1) -> inositol phosphomannosylinositol phosphoceramide B (C24) + diglyceride (1-16:1, 2-16:1) in the cytoplasm. inositolphosphotransferase (PI (1-16:1, 2-16:1) MIPC-B (C24)), encoded by IPT1.
- mannosylinositol phosphorylceramide B (C24) + 1-phosphatidyl-1D-myo-inositol (1-18:0, 2-16:1) -> inositol phosphomannosylinositol phosphoceramide B (C24) + diglyceride (1-18:0, 2-16:1) in the cytoplasm. inositolphosphotransferase (PI (1-18:0, 2-16:1) MIPC-B (C24)), encoded by IPT1.
- mannosylinositol phosphorylceramide B (C24) + 1-phosphatidyl-1D-myo-inositol (1-18:1, 2-16:1) -> inositol phosphomannosylinositol phosphoceramide B (C24) + diglyceride (1-18:1, 2-16:1) in the cytoplasm. inositolphosphotransferase (PI (1-18:1, 2-16:1) MIPC-B (C24)), encoded by IPT1.
- mannosylinositol phosphorylceramide B (C24) + 1-phosphatidyl-1D-myo-inositol (1-16:0, 2-18:1) -> inositol phosphomannosylinositol phosphoceramide B (C24) + diglyceride (1-16:0, 2-18:1) in the cytoplasm. inositolphosphotransferase (PI (1-16:0, 2-18:1) MIPC-B (C24)), encoded by IPT1.
- mannosylinositol phosphorylceramide B (C24) + 1-phosphatidyl-1D-myo-inositol (1-16:1, 2-18:1) -> inositol phosphomannosylinositol phosphoceramide B (C24) + diglyceride (1-16:1, 2-18:1) in the cytoplasm. inositolphosphotransferase (PI (1-16:1, 2-18:1) MIPC-B (C24)), encoded by IPT1.
- mannosylinositol phosphorylceramide B (C24) + 1-phosphatidyl-1D-myo-inositol (1-18:0, 2-18:1) -> inositol phosphomannosylinositol phosphoceramide B (C24) + diglyceride (1-18:0, 2-18:1) in the cytoplasm. inositolphosphotransferase (PI (1-18:0, 2-18:1) MIPC-B (C24)), encoded by IPT1.
- mannosylinositol phosphorylceramide B (C24) + 1-phosphatidyl-1D-myo-inositol (1-18:1, 2-18:1) -> inositol phosphomannosylinositol phosphoceramide B (C24) + diglyceride (1-18:1, 2-18:1) in the cytoplasm. inositolphosphotransferase (PI (1-18:1, 2-18:1) MIPC-B (C24)), encoded by IPT1.
- GDP-alpha-D-mannose + inositol-P-ceramide B (C26) -> GDP + H+ + mannosylinositol phosphorylceramide B (C26) in the cytoplasm. MIPC synthase, encoded by (CSG2 and CSH1) or (CSG2 and SUR1). model.S(604,602) curated (PR #222)
- mannosylinositol phosphorylceramide B (C26) + 1-phosphatidyl-1D-myo-inositol (1-16:0, 2-16:1) -> inositol phosphomannosylinositol phosphoceramide B (C26) + diglyceride (1-16:0, 2-16:1) in the cytoplasm. inositolphosphotransferase (PI (1-16:0, 2-16:1) MIPC-B (C26)), encoded by IPT1.
- mannosylinositol phosphorylceramide B (C26) + 1-phosphatidyl-1D-myo-inositol (1-16:1, 2-16:1) -> inositol phosphomannosylinositol phosphoceramide B (C26) + diglyceride (1-16:1, 2-16:1) in the cytoplasm. inositolphosphotransferase (PI (1-16:1, 2-16:1) MIPC-B (C26)), encoded by IPT1.
- mannosylinositol phosphorylceramide B (C26) + 1-phosphatidyl-1D-myo-inositol (1-18:0, 2-16:1) -> inositol phosphomannosylinositol phosphoceramide B (C26) + diglyceride (1-18:0, 2-16:1) in the cytoplasm. inositolphosphotransferase (PI (1-18:0, 2-16:1) MIPC-B (C26)), encoded by IPT1.
- mannosylinositol phosphorylceramide B (C26) + 1-phosphatidyl-1D-myo-inositol (1-18:1, 2-16:1) -> inositol phosphomannosylinositol phosphoceramide B (C26) + diglyceride (1-18:1, 2-16:1) in the cytoplasm. inositolphosphotransferase (PI (1-18:1, 2-16:1) MIPC-B (C26)), encoded by IPT1.
- mannosylinositol phosphorylceramide B (C26) + 1-phosphatidyl-1D-myo-inositol (1-16:0, 2-18:1) -> inositol phosphomannosylinositol phosphoceramide B (C26) + diglyceride (1-16:0, 2-18:1) in the cytoplasm. inositolphosphotransferase (PI (1-16:0, 2-18:1) MIPC-B (C26)), encoded by IPT1.
- mannosylinositol phosphorylceramide B (C26) + 1-phosphatidyl-1D-myo-inositol (1-16:1, 2-18:1) -> inositol phosphomannosylinositol phosphoceramide B (C26) + diglyceride (1-16:1, 2-18:1) in the cytoplasm. inositolphosphotransferase (PI (1-16:1, 2-18:1) MIPC-B (C26)), encoded by IPT1.
- mannosylinositol phosphorylceramide B (C26) + 1-phosphatidyl-1D-myo-inositol (1-18:0, 2-18:1) -> inositol phosphomannosylinositol phosphoceramide B (C26) + diglyceride (1-18:0, 2-18:1) in the cytoplasm. inositolphosphotransferase (PI (1-18:0, 2-18:1) MIPC-B (C26)), encoded by IPT1.
- mannosylinositol phosphorylceramide B (C26) + 1-phosphatidyl-1D-myo-inositol (1-18:1, 2-18:1) -> inositol phosphomannosylinositol phosphoceramide B (C26) + diglyceride (1-18:1, 2-18:1) in the cytoplasm. inositolphosphotransferase (PI (1-18:1, 2-18:1) MIPC-B (C26)), encoded by IPT1.
- GDP-alpha-D-mannose + inositol-P-ceramide C (C24) -> GDP + H+ + mannosylinositol phosphorylceramide C (C24) in the cytoplasm. MIPC synthase, encoded by (CSG2 and CSH1) or (CSG2 and SUR1). model.S(604,603) curated (PR #222)
- mannosylinositol phosphorylceramide C (C24) + 1-phosphatidyl-1D-myo-inositol (1-16:0, 2-16:1) -> inositol phosphomannosylinositol phosphoceramide C (C24) + diglyceride (1-16:0, 2-16:1) in the cytoplasm. inositolphosphotransferase (PI (1-16:0, 2-16:1) MIPC-C (C24)), encoded by IPT1.
- mannosylinositol phosphorylceramide C (C24) + 1-phosphatidyl-1D-myo-inositol (1-16:1, 2-16:1) -> inositol phosphomannosylinositol phosphoceramide C (C24) + diglyceride (1-16:1, 2-16:1) in the cytoplasm. inositolphosphotransferase (PI (1-16:1, 2-16:1) MIPC-C (C24)), encoded by IPT1.
- mannosylinositol phosphorylceramide C (C24) + 1-phosphatidyl-1D-myo-inositol (1-18:0, 2-16:1) -> inositol phosphomannosylinositol phosphoceramide C (C24) + diglyceride (1-18:0, 2-16:1) in the cytoplasm. inositolphosphotransferase (PI (1-18:0, 2-16:1) MIPC-C (C24)), encoded by IPT1.
- mannosylinositol phosphorylceramide C (C24) + 1-phosphatidyl-1D-myo-inositol (1-18:1, 2-16:1) -> inositol phosphomannosylinositol phosphoceramide C (C24) + diglyceride (1-18:1, 2-16:1) in the cytoplasm. inositolphosphotransferase (PI (1-18:1, 2-16:1) MIPC-C (C24)), encoded by IPT1.
- mannosylinositol phosphorylceramide C (C24) + 1-phosphatidyl-1D-myo-inositol (1-16:0, 2-18:1) -> inositol phosphomannosylinositol phosphoceramide C (C24) + diglyceride (1-16:0, 2-18:1) in the cytoplasm. inositolphosphotransferase (PI (1-16:0, 2-18:1) MIPC-C (C24)), encoded by IPT1.
- mannosylinositol phosphorylceramide C (C24) + 1-phosphatidyl-1D-myo-inositol (1-16:1, 2-18:1) -> inositol phosphomannosylinositol phosphoceramide C (C24) + diglyceride (1-16:1, 2-18:1) in the cytoplasm. inositolphosphotransferase (PI (1-16:1, 2-18:1) MIPC-C (C24)), encoded by IPT1.
- mannosylinositol phosphorylceramide C (C24) + 1-phosphatidyl-1D-myo-inositol (1-18:0, 2-18:1) -> inositol phosphomannosylinositol phosphoceramide C (C24) + diglyceride (1-18:0, 2-18:1) in the cytoplasm. inositolphosphotransferase (PI (1-18:0, 2-18:1) MIPC-C (C24)), encoded by IPT1.
- mannosylinositol phosphorylceramide C (C24) + 1-phosphatidyl-1D-myo-inositol (1-18:1, 2-18:1) -> inositol phosphomannosylinositol phosphoceramide C (C24) + diglyceride (1-18:1, 2-18:1) in the cytoplasm. inositolphosphotransferase (PI (1-18:1, 2-18:1) MIPC-C (C24)), encoded by IPT1.
- GDP-alpha-D-mannose + inositol-P-ceramide D (C24) -> GDP + H+ + mannosylinositol phosphorylceramide D (C24) in the cytoplasm. MIPC synthase, encoded by (CSG2 and CSH1) or (CSG2 and SUR1). model.S(604,605) curated (PR #222)
- mannosylinositol phosphorylceramide D (C24) + 1-phosphatidyl-1D-myo-inositol (1-16:0, 2-16:1) -> inositol phosphomannosylinositol phosphoceramide D (C24) + diglyceride (1-16:0, 2-16:1) in the cytoplasm. inositolphosphotransferase (PI (1-16:0, 2-16:1) MIPC-D (C24)), encoded by IPT1.
- mannosylinositol phosphorylceramide D (C24) + 1-phosphatidyl-1D-myo-inositol (1-16:1, 2-16:1) -> inositol phosphomannosylinositol phosphoceramide D (C24) + diglyceride (1-16:1, 2-16:1) in the cytoplasm. inositolphosphotransferase (PI (1-16:1, 2-16:1) MIPC-D (C24)), encoded by IPT1.
- mannosylinositol phosphorylceramide D (C24) + 1-phosphatidyl-1D-myo-inositol (1-18:0, 2-16:1) -> inositol phosphomannosylinositol phosphoceramide D (C24) + diglyceride (1-18:0, 2-16:1) in the cytoplasm. inositolphosphotransferase (PI (1-18:0, 2-16:1) MIPC-D (C24)), encoded by IPT1.
- mannosylinositol phosphorylceramide D (C24) + 1-phosphatidyl-1D-myo-inositol (1-18:1, 2-16:1) -> inositol phosphomannosylinositol phosphoceramide D (C24) + diglyceride (1-18:1, 2-16:1) in the cytoplasm. inositolphosphotransferase (PI (1-18:1, 2-16:1) MIPC-D (C24)), encoded by IPT1.
- mannosylinositol phosphorylceramide D (C24) + 1-phosphatidyl-1D-myo-inositol (1-16:0, 2-18:1) -> inositol phosphomannosylinositol phosphoceramide D (C24) + diglyceride (1-16:0, 2-18:1) in the cytoplasm. inositolphosphotransferase (PI (1-16:0, 2-18:1) MIPC-D (C24)), encoded by IPT1.
- mannosylinositol phosphorylceramide D (C24) + 1-phosphatidyl-1D-myo-inositol (1-16:1, 2-18:1) -> inositol phosphomannosylinositol phosphoceramide D (C24) + diglyceride (1-16:1, 2-18:1) in the cytoplasm. inositolphosphotransferase (PI (1-16:1, 2-18:1) MIPC-D (C24)), encoded by IPT1.
- mannosylinositol phosphorylceramide D (C24) + 1-phosphatidyl-1D-myo-inositol (1-18:0, 2-18:1) -> inositol phosphomannosylinositol phosphoceramide D (C24) + diglyceride (1-18:0, 2-18:1) in the cytoplasm. inositolphosphotransferase (PI (1-18:0, 2-18:1) MIPC-D (C24)), encoded by IPT1.
- mannosylinositol phosphorylceramide D (C24) + 1-phosphatidyl-1D-myo-inositol (1-18:1, 2-18:1) -> inositol phosphomannosylinositol phosphoceramide D (C24) + diglyceride (1-18:1, 2-18:1) in the cytoplasm. inositolphosphotransferase (PI (1-18:1, 2-18:1) MIPC-D (C24)), encoded by IPT1.
- GDP-alpha-D-mannose + inositol-P-ceramide D (C26) -> GDP + H+ + mannosylinositol phosphorylceramide D (C26) in the cytoplasm. MIPC synthase, encoded by (CSG2 and CSH1) or (CSG2 and SUR1). model.S(604,606) curated (PR #222)
- mannosylinositol phosphorylceramide D (C26) + 1-phosphatidyl-1D-myo-inositol (1-16:0, 2-16:1) -> inositol phosphomannosylinositol phosphoceramide D (C26) + diglyceride (1-16:0, 2-16:1) in the cytoplasm. inositolphosphotransferase (PI (1-16:0, 2-16:1) MIPC-D (C26)), encoded by IPT1.
- mannosylinositol phosphorylceramide D (C26) + 1-phosphatidyl-1D-myo-inositol (1-16:1, 2-16:1) -> inositol phosphomannosylinositol phosphoceramide D (C26) + diglyceride (1-16:1, 2-16:1) in the cytoplasm. inositolphosphotransferase (PI (1-16:1, 2-16:1) MIPC-D (C26)), encoded by IPT1.
- mannosylinositol phosphorylceramide D (C26) + 1-phosphatidyl-1D-myo-inositol (1-18:0, 2-16:1) -> inositol phosphomannosylinositol phosphoceramide D (C26) + diglyceride (1-18:0, 2-16:1) in the cytoplasm. inositolphosphotransferase (PI (1-18:0, 2-16:1) MIPC-D (C26)), encoded by IPT1.
- mannosylinositol phosphorylceramide D (C26) + 1-phosphatidyl-1D-myo-inositol (1-18:1, 2-16:1) -> inositol phosphomannosylinositol phosphoceramide D (C26) + diglyceride (1-18:1, 2-16:1) in the cytoplasm. inositolphosphotransferase (PI (1-18:1, 2-16:1) MIPC-D (C26)), encoded by IPT1.
- mannosylinositol phosphorylceramide D (C26) + 1-phosphatidyl-1D-myo-inositol (1-16:0, 2-18:1) -> inositol phosphomannosylinositol phosphoceramide D (C26) + diglyceride (1-16:0, 2-18:1) in the cytoplasm. inositolphosphotransferase (PI (1-16:0, 2-18:1) MIPC-D (C26)), encoded by IPT1.
- mannosylinositol phosphorylceramide D (C26) + 1-phosphatidyl-1D-myo-inositol (1-16:1, 2-18:1) -> inositol phosphomannosylinositol phosphoceramide D (C26) + diglyceride (1-16:1, 2-18:1) in the cytoplasm. inositolphosphotransferase (PI (1-16:1, 2-18:1) MIPC-D (C26)), encoded by IPT1.
- mannosylinositol phosphorylceramide D (C26) + 1-phosphatidyl-1D-myo-inositol (1-18:0, 2-18:1) -> inositol phosphomannosylinositol phosphoceramide D (C26) + diglyceride (1-18:0, 2-18:1) in the cytoplasm. inositolphosphotransferase (PI (1-18:0, 2-18:1) MIPC-D (C26)), encoded by IPT1.
- mannosylinositol phosphorylceramide D (C26) + 1-phosphatidyl-1D-myo-inositol (1-18:1, 2-18:1) -> inositol phosphomannosylinositol phosphoceramide D (C26) + diglyceride (1-18:1, 2-18:1) in the cytoplasm. inositolphosphotransferase (PI (1-18:1, 2-18:1) MIPC-D (C26)), encoded by IPT1.
- ceramide-1 (C24) + 1-phosphatidyl-1D-myo-inositol (1-16:0, 2-18:1) -> inositol-P-ceramide A (C24) + diglyceride (1-16:0, 2-18:1) in the cytoplasm. IPC synthase (PI (1-16:0, 2-18:1) ceramide-1 (C24)), encoded by KEI1 and AUR1.
- GDP-alpha-D-mannose + inositol-P-ceramide A (C24) -> GDP + H+ + mannosylinositol phosphorylceramide A (C24) in the cytoplasm. MIPC synthase, encoded by (CSG2 and CSH1) or (CSG2 and SUR1). model.S(604,597) curated (PR #222)
- mannosylinositol phosphorylceramide A (C24) + 1-phosphatidyl-1D-myo-inositol (1-16:0, 2-16:1) -> inositol phosphomannosylinositol phosphoceramide A (C24) + diglyceride (1-16:0, 2-16:1) in the cytoplasm. inositolphosphotransferase (PI (1-16:0, 2-16:1) MIPC-A (C24)), encoded by IPT1.
- mannosylinositol phosphorylceramide A (C24) + 1-phosphatidyl-1D-myo-inositol (1-16:1, 2-16:1) -> inositol phosphomannosylinositol phosphoceramide A (C24) + diglyceride (1-16:1, 2-16:1) in the cytoplasm. inositolphosphotransferase (PI (1-16:1, 2-16:1) MIPC-A (C24)), encoded by IPT1.
- mannosylinositol phosphorylceramide A (C24) + 1-phosphatidyl-1D-myo-inositol (1-18:0, 2-16:1) -> inositol phosphomannosylinositol phosphoceramide A (C24) + diglyceride (1-18:0, 2-16:1) in the cytoplasm. inositolphosphotransferase (PI (1-18:0, 2-16:1) MIPC-A (C24)), encoded by IPT1.
- mannosylinositol phosphorylceramide A (C24) + 1-phosphatidyl-1D-myo-inositol (1-18:1, 2-16:1) -> inositol phosphomannosylinositol phosphoceramide A (C24) + diglyceride (1-18:1, 2-16:1) in the cytoplasm. inositolphosphotransferase (PI (1-18:1, 2-16:1) MIPC-A (C24)), encoded by IPT1.
- mannosylinositol phosphorylceramide A (C24) + 1-phosphatidyl-1D-myo-inositol (1-16:0, 2-18:1) -> inositol phosphomannosylinositol phosphoceramide A (C24) + diglyceride (1-16:0, 2-18:1) in the cytoplasm. inositolphosphotransferase (PI (1-16:0, 2-18:1) MIPC-A (C24)), encoded by IPT1.
- mannosylinositol phosphorylceramide A (C24) + 1-phosphatidyl-1D-myo-inositol (1-16:1, 2-18:1) -> inositol phosphomannosylinositol phosphoceramide A (C24) + diglyceride (1-16:1, 2-18:1) in the cytoplasm. inositolphosphotransferase (PI (1-16:1, 2-18:1) MIPC-A (C24)), encoded by IPT1.
- mannosylinositol phosphorylceramide A (C24) + 1-phosphatidyl-1D-myo-inositol (1-18:0, 2-18:1) -> inositol phosphomannosylinositol phosphoceramide A (C24) + diglyceride (1-18:0, 2-18:1) in the cytoplasm. inositolphosphotransferase (PI (1-18:0, 2-18:1) MIPC-A (C24)), encoded by IPT1.
- mannosylinositol phosphorylceramide A (C24) + 1-phosphatidyl-1D-myo-inositol (1-18:1, 2-18:1) -> inositol phosphomannosylinositol phosphoceramide A (C24) + diglyceride (1-18:1, 2-18:1) in the cytoplasm. inositolphosphotransferase (PI (1-18:1, 2-18:1) MIPC-A (C24)), encoded by IPT1.
- ceramide-1 (C26) + 1-phosphatidyl-1D-myo-inositol (1-18:1, 2-18:1) -> inositol-P-ceramide A (C26) + diglyceride (1-18:1, 2-18:1) in the cytoplasm. IPC synthase (PI (1-18:1, 2-18:1) ceramide-1 (C26)), encoded by KEI1 and AUR1.
- GDP-alpha-D-mannose + inositol-P-ceramide A (C26) -> GDP + H+ + mannosylinositol phosphorylceramide A (C26) in the cytoplasm. MIPC synthase, encoded by (CSG2 and CSH1) or (CSG2 and SUR1). model.S(604,598) curated (PR #222)
- mannosylinositol phosphorylceramide A (C26) + 1-phosphatidyl-1D-myo-inositol (1-16:0, 2-16:1) -> inositol phosphomannosylinositol phosphoceramide A (C26) + diglyceride (1-16:0, 2-16:1) in the cytoplasm. inositolphosphotransferase (PI (1-16:0, 2-16:1) MIPC-A (C26)), encoded by IPT1.
- mannosylinositol phosphorylceramide A (C26) + 1-phosphatidyl-1D-myo-inositol (1-16:1, 2-16:1) -> inositol phosphomannosylinositol phosphoceramide A (C26) + diglyceride (1-16:1, 2-16:1) in the cytoplasm. inositolphosphotransferase (PI (1-16:1, 2-16:1) MIPC-A (C26)), encoded by IPT1.
- mannosylinositol phosphorylceramide A (C26) + 1-phosphatidyl-1D-myo-inositol (1-18:0, 2-16:1) -> inositol phosphomannosylinositol phosphoceramide A (C26) + diglyceride (1-18:0, 2-16:1) in the cytoplasm. inositolphosphotransferase (PI (1-18:0, 2-16:1) MIPC-A (C26)), encoded by IPT1.
- mannosylinositol phosphorylceramide A (C26) + 1-phosphatidyl-1D-myo-inositol (1-18:1, 2-16:1) -> inositol phosphomannosylinositol phosphoceramide A (C26) + diglyceride (1-18:1, 2-16:1) in the cytoplasm. inositolphosphotransferase (PI (1-18:1, 2-16:1) MIPC-A (C26)), encoded by IPT1.
- mannosylinositol phosphorylceramide A (C26) + 1-phosphatidyl-1D-myo-inositol (1-16:0, 2-18:1) -> inositol phosphomannosylinositol phosphoceramide A (C26) + diglyceride (1-16:0, 2-18:1) in the cytoplasm. inositolphosphotransferase (PI (1-16:0, 2-18:1) MIPC-A (C26)), encoded by IPT1.
- mannosylinositol phosphorylceramide A (C26) + 1-phosphatidyl-1D-myo-inositol (1-16:1, 2-18:1) -> inositol phosphomannosylinositol phosphoceramide A (C26) + diglyceride (1-16:1, 2-18:1) in the cytoplasm. inositolphosphotransferase (PI (1-16:1, 2-18:1) MIPC-A (C26)), encoded by IPT1.
- mannosylinositol phosphorylceramide A (C26) + 1-phosphatidyl-1D-myo-inositol (1-18:0, 2-18:1) -> inositol phosphomannosylinositol phosphoceramide A (C26) + diglyceride (1-18:0, 2-18:1) in the cytoplasm. inositolphosphotransferase (PI (1-18:0, 2-18:1) MIPC-A (C26)), encoded by IPT1.
- mannosylinositol phosphorylceramide A (C26) + 1-phosphatidyl-1D-myo-inositol (1-18:1, 2-18:1) -> inositol phosphomannosylinositol phosphoceramide A (C26) + diglyceride (1-18:1, 2-18:1) in the cytoplasm. inositolphosphotransferase (PI (1-18:1, 2-18:1) MIPC-A (C26)), encoded by IPT1.
- ceramide-3 (C26) + 1-phosphatidyl-1D-myo-inositol (1-18:0, 2-16:1) -> inositol-P-ceramide C (C26) + diglyceride (1-18:0, 2-16:1) in the cytoplasm. IPC synthase (PI (1-18:0, 2-16:1) ceramide-3 (C26)), encoded by KEI1 and AUR1.
- GDP-alpha-D-mannose + inositol-P-ceramide C (C26) -> GDP + H+ + mannosylinositol phosphorylceramide C (C26) in the cytoplasm. MIPC synthase, encoded by (CSG2 and CSH1) or (CSG2 and SUR1). model.S(604,604) curated (PR #222)
- mannosylinositol phosphorylceramide C (C26) + 1-phosphatidyl-1D-myo-inositol (1-16:0, 2-16:1) -> inositol phosphomannosylinositol phosphoceramide C (C26) + diglyceride (1-16:0, 2-16:1) in the cytoplasm. inositolphosphotransferase (PI (1-16:0, 2-16:1) MIPC-C (C26)), encoded by IPT1.
- mannosylinositol phosphorylceramide C (C26) + 1-phosphatidyl-1D-myo-inositol (1-16:1, 2-16:1) -> inositol phosphomannosylinositol phosphoceramide C (C26) + diglyceride (1-16:1, 2-16:1) in the cytoplasm. inositolphosphotransferase (PI (1-16:1, 2-16:1) MIPC-C (C26)), encoded by IPT1.
- mannosylinositol phosphorylceramide C (C26) + 1-phosphatidyl-1D-myo-inositol (1-18:0, 2-16:1) -> inositol phosphomannosylinositol phosphoceramide C (C26) + diglyceride (1-18:0, 2-16:1) in the cytoplasm. inositolphosphotransferase (PI (1-18:0, 2-16:1) MIPC-C (C26)), encoded by IPT1.
- mannosylinositol phosphorylceramide C (C26) + 1-phosphatidyl-1D-myo-inositol (1-18:1, 2-16:1) -> inositol phosphomannosylinositol phosphoceramide C (C26) + diglyceride (1-18:1, 2-16:1) in the cytoplasm. inositolphosphotransferase (PI (1-18:1, 2-16:1) MIPC-C (C26)), encoded by IPT1.
- mannosylinositol phosphorylceramide C (C26) + 1-phosphatidyl-1D-myo-inositol (1-16:0, 2-18:1) -> inositol phosphomannosylinositol phosphoceramide C (C26) + diglyceride (1-16:0, 2-18:1) in the cytoplasm. inositolphosphotransferase (PI (1-16:0, 2-18:1) MIPC-C (C26)), encoded by IPT1.
- mannosylinositol phosphorylceramide C (C26) + 1-phosphatidyl-1D-myo-inositol (1-16:1, 2-18:1) -> inositol phosphomannosylinositol phosphoceramide C (C26) + diglyceride (1-16:1, 2-18:1) in the cytoplasm. inositolphosphotransferase (PI (1-16:1, 2-18:1) MIPC-C (C26)), encoded by IPT1.
- mannosylinositol phosphorylceramide C (C26) + 1-phosphatidyl-1D-myo-inositol (1-18:0, 2-18:1) -> inositol phosphomannosylinositol phosphoceramide C (C26) + diglyceride (1-18:0, 2-18:1) in the cytoplasm. inositolphosphotransferase (PI (1-18:0, 2-18:1) MIPC-C (C26)), encoded by IPT1.
- mannosylinositol phosphorylceramide C (C26) + 1-phosphatidyl-1D-myo-inositol (1-18:1, 2-18:1) -> inositol phosphomannosylinositol phosphoceramide C (C26) + diglyceride (1-18:1, 2-18:1) in the cytoplasm. inositolphosphotransferase (PI (1-18:1, 2-18:1) MIPC-C (C26)), encoded by IPT1.

Genes: CSG2, CSH1, SUR1, IPT1, KEI1, AUR1